One subsystem of Clostridium_perfringens_ATCC_13124_SEED_model (Waschina/gapseqEval), a genome-scale metabolic model of Clostridium perfringens ATCC 13124: 17 reactions and 23 genes.
The model file names no subsystems; reactions are grouped by the subsystem or pathway that their identifiers have in BiGG, VMH, KEGG or MetaCyc, so a group may be only a fragment of its pathway.

- ATP + L-Aspartate <-> ADP + 4-Phospho-L-aspartate in the cytosol_0. ATP:L-aspartate 4-phosphotransferase (EC 2.7.2.4), encoded by fig|195103.10.peg.1876.
- NADPH + H+ + 4-Phospho-L-aspartate -> NADP + Phosphate + L-Aspartate4-semialdehyde in the cytosol_0. L-Aspartate-4-semialdehyde:NADP+ oxidoreductase (phosphorylating) (EC 1.2.1.11), encoded by fig|195103.10.peg.2100 or fig|195103.10.peg.2100.
- ATP + Glycerate <-> ADP + H+ + 3-Phosphoglycerate in the cytosol_0. ATP:(R)-glycerate 3-phosphotransferase (EC 2.7.1.31), encoded by fig|195103.10.peg.825 or fig|195103.10.peg.2520.
- NAD + 3-Phosphoglycerate <-> NADH + H+ + 3-Phosphonooxypyruvate in the cytosol_0. 3-Phospho-D-glycerate:NAD+ 2-oxidoreductase (EC 1.1.1.95), encoded by fig|195103.10.peg.52.
- Glycine + L-Arginine <-> Ornithine + Glycocyamine in the cytosol_0. L-Arginine:glycine amidinotransferase (EC 2.1.4.1), encoded by fig|195103.10.peg.658.
- H2O + phosphoserine -> Phosphate + L-Serine in the cytosol_0. O phospho L serine phosphohydrolase (EC 3.1.3.3), encoded by fig|195103.10.peg.2252 or fig|195103.10.peg.221 or fig|195103.10.peg.228 or fig|195103.10.peg.1330.
- L-Serine -> NH3 + Pyruvate in the cytosol_0. L-serine ammonia-lyase (EC 4.2.1.13, 4.3.1.17, 4.3.1.19), encoded by (fig|195103.10.peg.1201 or fig|195103.10.peg.2829) and (fig|195103.10.peg.2830 or fig|195103.10.peg.1202).
- Pyruvate + L-Serine <-> L-Alanine + Hydroxypyruvate in the cytosol_0. L-Serine:pyruvate aminotransferase (EC 2.6.1.51), encoded by unknown gene and fig|195103.10.peg.51.
- H2O + Glycine + 5-10-Methylenetetrahydrofolate <-> L-Serine + Tetrahydrofolate in the cytosol_0. 5,10-Methylenetetrahydrofolate:glycine hydroxymethyltransferase (EC 2.1.2.1), encoded by fig|195103.10.peg.2124.
- L-Serine + H+ + H2S <-> H2O + L-Cysteine in the cytosol_0. L serine hydro lyase adding hydrogen sulfide L cysteine forming (EC 4.2.1.22), encoded by fig|195103.10.peg.157.
- L-Serine + Indoleglycerol phosphate -> H2O + L-Tryptophan + Glyceraldehyde3-phosphate in the cytosol_0. L serine hydro lyase adding 1 C indol 3 ylglycerol 3 phosphate L tryptophan and glyceraldehyde 3 phosphate forming (EC 4.2.1.20), encoded by fig|195103.10.peg.1630.
- Tetrahydrofolate + S-Aminomethyldihydrolipoylprotein -> NH3 + 5-10-Methylenetetrahydrofolate + Dihydrolipolprotein in the cytosol_0. S aminomethyldihydrolipoylprotein 6S tetrahydrofolate aminomethyltransferase ammonia forming (EC 2.1.2.10), encoded by fig|195103.10.peg.651.
- NADP + Choline <-> NADPH + H+ + Betaine aldehyde in the cytosol_0. rxn12191 (EC 1.1.1.-, 1.1.1.1), encoded by fig|195103.10.peg.430 or fig|195103.10.peg.2735.
- NAD + Choline <-> NADH + H+ + Betaine aldehyde in the cytosol_0. choline dehydrogenase (EC 1.1.1.1), encoded by fig|195103.10.peg.430 or fig|195103.10.peg.2735.
- H2O + Cystathionine -> NH3 + L-Cysteine + 2-Oxobutyrate in the cytosol_0. L cystathionine cysteine lyase deaminating 2 oxobutanoate forming (EC 4.4.1.1), encoded by fig|195103.10.peg.156.
- L-Threonine <-> NH3 + 2-Oxobutyrate in the cytosol_0. L threonine ammonia lyase 2 oxobutanoate forming (EC 4.3.1.19), encoded by fig|195103.10.peg.1323.
- Acetaldehyde + Glycine -> L-Threonine in the cytosol_0. L threonine acetaldehyde lyase glycine forming (EC 4.1.2.5), encoded by unknown gene.

Genes: fig|195103.10.peg.1201, fig|195103.10.peg.2829, fig|195103.10.peg.2830, fig|195103.10.peg.1202, fig|195103.10.peg.1876, fig|195103.10.peg.825, fig|195103.10.peg.2520, fig|195103.10.peg.2124, fig|195103.10.peg.2100, fig|195103.10.peg.1323, fig|195103.10.peg.51, fig|195103.10.peg.658, fig|195103.10.peg.2252, fig|195103.10.peg.221, fig|195103.10.peg.228, fig|195103.10.peg.1330, fig|195103.10.peg.430, fig|195103.10.peg.2735, fig|195103.10.peg.157, fig|195103.10.peg.52, fig|195103.10.peg.651, fig|195103.10.peg.156, fig|195103.10.peg.1630

Subsystem: Glycine, serine and threonine metabolism